Andres (Talon-Jost/SynCom): L-threonine degradation V
Organism: an organism or community that the file does not name
5 reactions and 4 genes.

reaction | equation | compartment | EC | gene rule | PMID
rxn00165_c0: L-serine ammonia-lyase | L-Serine → Pyruvate + NH3 | cytosol | 4.3.1.17, 4.2.1.13 | gnl_DSMZ_unitig_0_quiver_consensus_1118229_1116856 or gnl_DSMZ_unitig_0_quiver_consensus_6522692_6521319 or gnl_DSMZ_unitig_0_quiver_consensus_6674814_6673315 | -
rxn00737_c0: L-threonine ammonia-lyase (2-oxobutanoate-forming) | L-Threonine → NH3 + 2-Oxobutyrate | cytosol | 4.3.1.19, 4.2.1.16 | gnl_DSMZ_unitig_0_quiver_consensus_6674814_6673315 | -
rxn00899_c0: 3-methyl-2-oxobutanoate:NAD+ oxidoreductase (CoA-mehtylpropanoylating) | NAD + CoA + 3-Methyl-2-oxobutanoate → CO2 + NADH + Isobutyryl-CoA | cytosol | 1.2.1.25 | gnl_DSMZ_unitig_0_quiver_consensus_2559706_2558714 | -
rxn01207_c0: 4-methyl-2-oxopentanoate:NAD+ oxidoreductase (CoA-mehtylpropanoylating) | NAD + CoA + 4MOP → CO2 + NADH + Isovaleryl-CoA | cytosol | 1.2.1.25 | gnl_DSMZ_unitig_0_quiver_consensus_2559706_2558714 | -
rxn02269_c0: (S)-3-methyl-2-oxopentanoate:NAD+ 2-oxidoreductase (CoA-methylbutanoylating) | NAD + CoA + 3MOP → CO2 + NADH + 2-Methylbutyryl-CoA | cytosol | 1.2.1.25 | gnl_DSMZ_unitig_0_quiver_consensus_2559706_2558714 | -

Genes: gnl_DSMZ_unitig_0_quiver_consensus_1118229_1116856, gnl_DSMZ_unitig_0_quiver_consensus_6522692_6521319, gnl_DSMZ_unitig_0_quiver_consensus_6674814_6673315, gnl_DSMZ_unitig_0_quiver_consensus_2559706_2558714